Gut microbiome atlas model msp_0478: Lipopolysaccharide biosynthesis
Organism: [Clostridium] phoceensis (metagenomic species pangenome msp_0478)
5 reactions.
The model file names no subsystems; reactions are grouped by the subsystem or pathway that their identifiers have in BiGG, VMH, KEGG or MetaCyc, so a group may be only a fragment of its pathway.

reaction | equation | compartment | EC | gene rule | PMID
rxn02404: 3-Deoxy-D-manno-octulosonate-8-phosphate 8-phosphohydrolase | H2O + 3-Deoxy-D-manno-octulosonate8-phosphate → Phosphate + H+ + KDO | cytosol | 3.1.3.45 | - | -
rxn02405: CTP:3-deoxy-D-manno-octulosonate cytidylyltransferase | CTP + KDO → PPi + CMP-KDO | cytosol | 2.7.7.38 | - | -
rxn06723: UDP-3-O-(3-hydroxymyristoyl)glucosamine acyltransferase | UDP-3-O-(beta-hydroxymyristoyl)-D-glucosamine + HMA → H+ + UDP-2,3-bis(3-hydroxytetradecanoyl)glucosamine + ACP | cytosol | 2.3.1.- | - | -
rxn03130: UDP-2,3-bis(3-hydroxytetradecanoyl)glucosamine diphosphatase | H2O + UDP-2,3-bis(3-hydroxytetradecanoyl)glucosamine → UMP + Lipid X | cytosol | 3.6.1.- | - | -
rxn06865: Endotoxin Synthesis (lauroyl transferase) | kdo2-lipid iva + Dodecanoyl-ACP → Lauroyl-KDO2-lipid IV(A) + ACP | cytosol | 2.3.1.- | - | -